Unassigned in Escherichia coli P0304816 3
Subsystem of AGORA2 Escherichia coli P0304816 3, a genome-scale metabolic model of Escherichia coli P0304816 3, version 2.01. It holds 5 reactions and 3 genes.

- ATP + proton + Propionate -> Propinol adenylate + Diphosphate in the cytosol. Propanoate:CoA ligase (AMP-forming) irreversible, encoded by ECP03048163_RS22285.
- Propinol adenylate + Coenzyme A <-> AMP + proton + Propanoyl-CoA in the cytosol. Propinol Adenylate:Coa Ligase (AMP-Forming) Ec:6.2.1.17 Ec:6.2.1.1, encoded by ECP03048163_RS22285.
- ATP + D-glycerate -> 3-Phospho-D-glycerate + ADP + proton in the cytosol. ATP:(R)-Glycerate 3-Phosphotransferase Ec:2.7.1.31, encoded by ECP03048163_RS02690.
- Isocitrate + Nicotinamide adenine dinucleotide phosphate <-> oxalatosuccinate(3-) + proton + Nicotinamide adenine dinucleotide phosphate - reduced in the cytosol. Isocitrate:NADP+ Oxidoreductase (Decarboxylating) Ec:1.1.1.42, encoded by ECP03048163_RS06940.
- oxalatosuccinate(3-) + proton -> 2-Oxoglutarate + Carbon dioxide in the cytosol. Oxalosuccinate:NADP+ Oxidoreductase (Decarboxylating) Ec:1.1.1.42, encoded by ECP03048163_RS06940.

Genes: ECP03048163_RS06940, ECP03048163_RS22285, ECP03048163_RS02690